Naphthalene degradation in Limosilactobacillus fermentum
Subsystem of Lactobacillus fermentum 28-3-CHN (Tjmoutinho/Lactobacillus), a genome-scale metabolic model of Limosilactobacillus fermentum. It holds 7 reactions and 7 genes.
The model file names no subsystems; reactions are grouped by the subsystem or pathway that their identifiers have in BiGG, VMH, KEGG or MetaCyc, so a group may be only a fragment of its pathway.

- H2O + NAD + 3-Methylsalicylaldehyde ⇌ NADH + 2 H+ + 3-Methylsalicylate in the cytosol. rxn04723 (EC 1.2.1.-), encoded by 575599_._3_._peg_._264.
- NAD + (2-Naphthyl)methanol ⇌ NADH + H+ + 2-Naphthaldehyde in the cytosol. (2-naphthyl)methanol:NAD+ oxidoreductase (EC 1.1.1.1), encoded by 575599_._3_._peg_._1244 or 575599_._3_._peg_._1711 or 575599_._3_._peg_._295 or 575599_._3_._peg_._296 or 575599_._3_._peg_._738 or 575599_._3_._peg_._785.
- H2O + NAD + 2-Naphthaldehyde ⇌ NADH + 2 H+ + 2-Naphthoic acid in the cytosol. rxn04737 (EC 1.2.1.-), encoded by 575599_._3_._peg_._264.
- H2O + NAD + Salicylaldehyde ⇌ NADH + 2 H+ + SALC in the cytosol. salicylaldehyde:NAD+ oxidoreductase (EC 1.2.1.-, 1.2.1.65), encoded by 575599_._3_._peg_._264.
- NAD + 1-Naphthalenemethanol ⇌ NADH + H+ + 1-Naphthaldehyde in the cytosol. 1-hydroxymethylnaphthalene:NAD+ oxidoreductase (EC 1.1.1.1), encoded by 575599_._3_._peg_._1244 or 575599_._3_._peg_._1711 or 575599_._3_._peg_._295 or 575599_._3_._peg_._296 or 575599_._3_._peg_._738 or 575599_._3_._peg_._785.
- H2O + NAD + 1-Naphthaldehyde ⇌ NADH + 2 H+ + 1-Naphthoic acid in the cytosol. rxn04727 (EC 1.2.1.-), encoded by 575599_._3_._peg_._264.
- H2O + NAD + 4-Hydroxymethylsalicylaldehyde ⇌ NADH + 2 H+ + 4-Hydroxymethylsalicylate in the cytosol. rxn04744 (EC 1.2.1.-), encoded by 575599_._3_._peg_._264.